One subsystem of Bacteroides_fragilis (ChildrenGutMicrobialGEMs), a genome-scale metabolic model of Bacteroides fragilis: 7 reactions.

- D-Galacturonate ⇌ D-Tagaturonate in the cyrosol. D-Galacturonate ketol-isomerase (EC 5.3.1.12), no gene assigned.
- D-Mannonate → H2O + 2-keto-3-deoxygluconate in the cyrosol. D-mannonate hydro-lyase (EC 4.2.1.8), no gene assigned.
- NAD + D-Mannonate ⇌ H+ + NADH + D-Fructuronate in the cyrosol. D-Mannonate:NAD+ 5-oxidoreductase (EC 1.1.1.57), no gene assigned.
- Glucuronate ⇌ D-Fructuronate in the cyrosol. D-Glucuronate ketol-isomerase (EC 5.3.1.12), no gene assigned.
- Xylose ⇌ D-Lyxulose in the cyrosol. D-Xylose ketol-isomerase (EC 5.3.1.5), no gene assigned.
- ATP + D-Lyxulose ⇌ ADP + D-Xylulose5-phosphate in the cyrosol. ATP:D-xylulose 5-phosphotransferase (EC 2.7.1.17), no gene assigned.
- H2O + UDP-glucose + 2 NAD ⇌ 3 H+ + 2 NADH + UDPglucuronate in the cyrosol. UDPglucose:NAD+ oxidoreductase (EC 1.1.1.22), no gene assigned.

Subsystem: Pentose and glucuronate interconversions